Pathway: Microbial metabolism in diverse environments - Martelella lutilitoris (part 2 of 2)
KEGG pathway mlut01120
Organism: Martelella lutilitoris (Prokaryotes > Bacteria > Alphaproteobacteria > Martelella)
The steps and any description are KEGG's general ones. This genome's genes are matched to them by orthology.

[Further reactions]
- L-Glutamate <=> L-Glutamyl-tRNA(Glu). tRNA(Glu) + L-Glutamate + ATP <=> L-Glutamyl-tRNA(Glu) + Diphosphate + AMP (R05578, EC 6.1.1.17). Catalysed by glutamyl-tRNA synthetase: JET14_16815.
- 5-Aminolevulinate <=> Porphobilinogen. 2 5-Aminolevulinate <=> Porphobilinogen + 2 H2O (R00036, EC 4.2.1.24). Catalysed by porphobilinogen synthase: hemB (JET14_05805).
- Porphobilinogen <=> Hydroxymethylbilane. 4 Porphobilinogen + H2O <=> Hydroxymethylbilane + 4 Ammonia (R00084, EC 2.5.1.61). Catalysed by hydroxymethylbilane synthase: hemC (JET14_05105).
- Hydroxymethylbilane <=> Uroporphyrinogen III. Hydroxymethylbilane <=> Uroporphyrinogen III + H2O (R03165, EC 4.2.1.75). Catalysed by uroporphyrinogen-III synthase: JET14_05100.
- Uroporphyrinogen III <=> Precorrin 2. 2 S-Adenosyl-L-methionine + Uroporphyrinogen III <=> 2 S-Adenosyl-L-homocysteine + Precorrin 2 (R03194, EC 2.1.1.107). Catalysed by uroporphyrin-III C-methyltransferase / precorrin-2 dehydrogenase / sirohydrochlorin ferrochelatase: cobA (JET14_09400).
- Precorrin 2 <=> Sirohydrochlorin. Precorrin 2 + NAD+ <=> Sirohydrochlorin + NADH + H+ (R03947, EC 1.3.1.76). Catalysed by uroporphyrin-III C-methyltransferase / precorrin-2 dehydrogenase / sirohydrochlorin ferrochelatase: cobA.
- Isocitrate <=> Glyoxylate. Isocitrate <=> Succinate + Glyoxylate (R00479, EC 4.1.3.1). Catalysed by isocitrate/methylisocitrate lyase: aceA.
- 3-Phospho-D-glycerate <=> 3-Phosphonooxypyruvate. 3-Phospho-D-glycerate + NAD+ <=> 3-Phosphonooxypyruvate + NADH + H+ (R01513, EC 1.1.1.95). Catalysed by D-3-phosphoglycerate dehydrogenase / 2-oxoglutarate reductase: JET14_06550.
- D-Fructose 6-phosphate <=> D-Erythrose 4-phosphate. D-Fructose 6-phosphate + Orthophosphate <=> Acetyl phosphate + D-Erythrose 4-phosphate + H2O (R00761, EC 4.1.2.22). Catalysed by xylulose-5-phosphate/fructose-6-phosphate phosphoketolase: JET14_07950.
- D-Fructose 6-phosphate <=> D-Fructose 1,6-bisphosphate. Diphosphate + D-Fructose 6-phosphate <=> Orthophosphate + D-Fructose 1,6-bisphosphate (R00764, EC 2.7.1.90). Catalysed by diphosphate-dependent phosphofructokinase: JET14_06995.
- D-Ribose 5-phosphate <=> 5-Phospho-alpha-D-ribose 1-diphosphate. ATP + D-Ribose 5-phosphate <=> AMP + 5-Phospho-alpha-D-ribose 1-diphosphate (R01049, EC 2.7.6.1). Catalysed by ribose-phosphate pyrophosphokinase: JET14_03890, JET14_21375.
- D-Lysine <=> 6-Amino-2-oxohexanoate. D-Lysine + 2-Oxo acid <=> 6-Amino-2-oxohexanoate + D-Amino acid (R02851, EC 2.6.1.21). Catalysed by D-alanine transaminase: JET14_01145.
- L-Serine <=> O-Acetyl-L-serine. L-Serine + Acetyl-CoA <=> O-Acetyl-L-serine + CoA (R00586, EC 2.3.1.30). Catalysed by serine O-acetyltransferase: cysE (JET14_12600).
- Hydrogen sulfide + O-Acetyl-L-serine <=> Acetate + L-Cysteine. O-Acetyl-L-serine + Hydrogen sulfide <=> L-Cysteine + Acetate (R00897, EC 2.5.1.47). Catalysed by cysteine synthase: JET14_10880, cysK (JET14_15785).
- L-Serine <=> 5,10-Methylenetetrahydromethanopterin. L-Serine + 5,6,7,8-Tetrahydromethanopterin <=> 5,10-Methylenetetrahydromethanopterin + Glycine + H2O (R09099, EC 2.1.2.1). Catalysed by glycine hydroxymethyltransferase: JET14_05820.
- 2-Phospho-D-glycerate <=> 3-Phospho-D-glycerate (R01518, EC 5.4.2.11). Catalysed by 2,3-bisphosphoglycerate-dependent phosphoglycerate mutase: JET14_01255.
- alpha-D-Glucose 6-phosphate <=> beta-D-Fructose 6-phosphate (R02740, EC 5.3.1.9). Catalysed by glucose-6-phosphate isomerase: pgi.
- 4-Maleylacetoacetate <=> 4-Fumarylacetoacetate (R03181, EC 5.2.1.2). Catalysed by maleylacetoacetate isomerase: maiA (JET14_03615).
- Benzene-1,2,4-triol <=> 2-Maleylacetate. Benzene-1,2,4-triol + Oxygen <=> 2-Maleylacetate (R03891, EC 1.13.11.37). Catalysed by hydroxyquinol 1,2-dioxygenase: JET14_22370.
- Benzene-1,2,4-triol <=> 3-Hydroxy-cis,cis-muconate. Benzene-1,2,4-triol + Oxygen <=> 3-Hydroxy-cis,cis-muconate (R04061, EC 1.13.11.37). Catalysed by hydroxyquinol 1,2-dioxygenase: JET14_22370.
- 2,5-Dihydroxybenzoate <=> Maleylpyruvate. 2,5-Dihydroxybenzoate + Oxygen <=> Maleylpyruvate (R02656, EC 1.13.11.4). Catalysed by gentisate 1,2-dioxygenase: JET14_03630.
- Maleylpyruvate <=> 3-Fumarylpyruvate (R03868, EC 5.2.1.4). Catalysed by maleylpyruvate isomerase: JET14_03625.
- 3-Fumarylpyruvate <=> Fumarate + Pyruvate. 3-Fumarylpyruvate + H2O <=> Fumarate + Pyruvate (R01085, EC 3.7.1.20). Catalysed by fumarylpyruvate hydrolase: JET14_03620, JET14_07290.
- 4-Hydroxybenzoate <=> Phenol. 4-Hydroxybenzoate <=> Phenol + CO2 (R01238, EC 4.1.1.61). Catalysed by flavin prenyltransferase: JET14_04625.
- 3,4-Dihydroxybenzoate <=> 3-Carboxy-cis,cis-muconate. 3,4-Dihydroxybenzoate + Oxygen <=> 3-Carboxy-cis,cis-muconate (R01631, EC 1.13.11.3). Catalysed by protocatechuate 3,4-dioxygenase, alpha subunit: pcaG (JET14_00355); protocatechuate 3,4-dioxygenase, beta subunit: pcaH (JET14_00350).
- 3,4-Dihydroxybenzoate <=> 4-Carboxy-2-hydroxymuconate semialdehyde. 3,4-Dihydroxybenzoate + Oxygen <=> 4-Carboxy-2-hydroxymuconate semialdehyde (R01632, EC 1.13.11.8). Catalysed by protocatechuate 4,5-dioxygenase, alpha chain: JET14_00510; protocatechuate 4,5-dioxygenase, beta chain: JET14_00505, JET14_15920.
- 4-Hydroxybenzoate <=> 3,4-Dihydroxybenzoate. 4-Hydroxybenzoate + Oxygen + NADPH + H+ <=> 3,4-Dihydroxybenzoate + NADP+ + H2O (R01298, EC 1.14.13.2). Catalysed by p-hydroxybenzoate 3-monooxygenase: pobA (JET14_17540).
- 3-Hydroxybenzoate <=> 2,5-Dihydroxybenzoate. 3-Hydroxybenzoate + Oxygen + NADH + H+ <=> 2,5-Dihydroxybenzoate + NAD+ + H2O (R02589, EC 1.14.13.24). Catalysed by 3-hydroxybenzoate 6-monooxygenase: JET14_03595.
- 2,3-Dihydroxytoluene <=> 2-Hydroxy-6-keto-2,4-heptadienoate. 2,3-Dihydroxytoluene + Oxygen <=> 2-Hydroxy-6-keto-2,4-heptadienoate (R04089, EC 1.13.11.2). Catalysed by catechol 2,3-dioxygenase: JET14_11040.
- S-(Hydroxymethyl)glutathione <=> S-Formylglutathione. S-(Hydroxymethyl)glutathione + NAD+ <=> S-Formylglutathione + NADH + H+ (R06983, EC 1.1.1.284). Catalysed by S-(hydroxymethyl)glutathione dehydrogenase / alcohol dehydrogenase: JET14_10240.
- S-Formylglutathione <=> Formate. S-Formylglutathione + H2O <=> Formate + Glutathione (R00527, EC 3.1.2.12). Catalysed by S-formylglutathione hydrolase: fghA (JET14_10255).
- Toluene <=> o-Cresol. Toluene + Oxygen + NADH + H+ <=> o-Cresol + NAD+ + H2O (R03560, EC 1.14.13.243). Catalysed by phenol/toluene 2-monooxygenase (NADH) P3/A3: JET14_11655; phenol/toluene 2-monooxygenase (NADH) P1/A1: JET14_11645; phenol/toluene 2-monooxygenase (NADH) P2/A2: JET14_11650; phenol/toluene 2-monooxygenase (NADH) P4/A4: JET14_11660; phenol/toluene 2-monooxygenase (NADH) P5/A5: JET14_11665; phenol/toluene 2-monooxygenase (NADH) P0/A0: JET14_11640.
- o-Cresol <=> 2,3-Dihydroxytoluene. o-Cresol + Oxygen + NADH + H+ <=> 2,3-Dihydroxytoluene + NAD+ + H2O (R03608, EC 1.14.13.243). Catalysed by phenol/toluene 2-monooxygenase (NADH) P3/A3: JET14_11655; phenol/toluene 2-monooxygenase (NADH) P1/A1: JET14_11645; phenol/toluene 2-monooxygenase (NADH) P2/A2: JET14_11650; phenol/toluene 2-monooxygenase (NADH) P4/A4: JET14_11660; phenol/toluene 2-monooxygenase (NADH) P5/A5: JET14_11665; phenol/toluene 2-monooxygenase (NADH) P0/A0: JET14_11640.
- D-Gluconic acid <=> 6-Phospho-D-gluconate. ATP + D-Gluconic acid <=> ADP + 6-Phospho-D-gluconate (R01737, EC 2.7.1.12). Catalysed by gluconokinase: JET14_00680.
- D-Gluconic acid <=> 2-Keto-D-gluconic acid. D-Gluconic acid + FAD <=> 2-Keto-D-gluconic acid + FADH2 (R01741, EC 1.1.99.3). Catalysed by gluconate 2-dehydrogenase alpha chain: JET14_22210; gluconate 2-dehydrogenase gamma chain: JET14_22215.
- 2-Dehydro-3-deoxy-D-gluconate <=> (4S)-4,6-Dihydroxy-2,5-dioxohexanoate. 2-Dehydro-3-deoxy-D-gluconate + NAD+ <=> (4S)-4,6-Dihydroxy-2,5-dioxohexanoate + NADH + H+ (R01542, EC 1.1.1.127). Catalysed by 2-dehydro-3-deoxy-D-gluconate 5-dehydrogenase: kduD (JET14_18545), kduD (JET14_19285).
- L-Aspartate 4-semialdehyde <=> (2S,4S)-4-Hydroxy-2,3,4,5-tetrahydrodipicolinate. L-Aspartate 4-semialdehyde + Pyruvate <=> (2S,4S)-4-Hydroxy-2,3,4,5-tetrahydrodipicolinate + H2O (R10147, EC 4.3.3.7). Catalysed by 4-hydroxy-tetrahydrodipicolinate synthase: JET14_10825, JET14_15975, JET14_16975, dapA (JET14_17005).
- 5-Hydroxyectoine <=> (2S,3S)-2-Acetamido-3-hydroxy-4-aminobutyrate. 5-Hydroxyectoine + H2O <=> (2S,3S)-2-Acetamido-3-hydroxy-4-aminobutyrate (R13638, EC 3.5.4.44). Catalysed by ectoine hydrolase: JET14_01955.
- 3-Hydroxypimeloyl-CoA <=> 3-Oxopimeloyl-CoA. 3-Hydroxypimeloyl-CoA + NAD+ <=> 3-Oxopimeloyl-CoA + NADH + H+ (R05305, EC 1.1.1.35). Catalysed by 3-hydroxyacyl-CoA dehydrogenase: JET14_00945, JET14_17175.
- Xanthine <=> Urate. Xanthine + NAD+ + H2O <=> Urate + NADH + H+ (R02103, EC 1.17.1.4). Catalysed by xanthine dehydrogenase small subunit: xdhA (JET14_04920); xanthine dehydrogenase large subunit: xdhB (JET14_04915).
- 5-Hydroxyisourate <=> 5-Hydroxy-2-oxo-4-ureido-2,5-dihydro-1H-imidazole-5-carboxylate. 5-Hydroxyisourate + H2O <=> 5-Hydroxy-2-oxo-4-ureido-2,5-dihydro-1H-imidazole-5-carboxylate (R06601, EC 3.5.2.17). Catalysed by 5-hydroxyisourate hydrolase: uraH (JET14_04885).
- (S)-Allantoin <=> Allantoate. (S)-Allantoin + H2O <=> Allantoate (R02425, EC 3.5.2.5). Catalysed by allantoinase: JET14_20180; allantoinase: puuE (JET14_04865).
- Allantoate <=> (S)-Ureidoglycolate + Urea. Allantoate + H2O <=> (S)-Ureidoglycolate + Urea (R02422, EC 3.5.3.4). Catalysed by allantoicase: alc (JET14_04875).
- Urea <=> HCO3- + Ammonia. Urea + 2 H2O <=> HCO3- + 2 Ammonia (R13420, EC 3.5.1.5). Catalysed by urease subunit alpha: JET14_04115, ureC (JET14_15715); urease subunit beta: JET14_04110, JET14_15725; urease subunit gamma: JET14_04105, JET14_15735.
- Ammonia <=> L-Glutamine. ATP + L-Glutamate + Ammonia <=> ADP + Orthophosphate + L-Glutamine (R00253, EC 6.3.1.2). Catalysed by glutamine synthetase: JET14_07580, glnA (JET14_09765), JET14_16660.
- Allantoate <=> (S)-Ureidoglycine. Allantoate + H2O <=> (S)-Ureidoglycine + Ammonia + CO2 (R02423, EC 3.5.3.9). Catalysed by allantoate deiminase: JET14_15670.
- Urate <=> 5-Hydroxyisourate. Urate + NADH + H+ + Oxygen <=> 5-Hydroxyisourate + NAD+ + H2O (R09514, EC 1.14.13.113). Catalysed by FAD-dependent urate hydroxylase: JET14_01625, JET14_05400.
- Acrylic acid <=> Acrylamide. Acrylic acid + Ammonia <=> Acrylamide + H2O (R05551, EC 3.5.1.4). Catalysed by amidase: JET14_04310, JET14_05475.
- 3'-Phosphoadenylyl sulfate <=> Adenylyl sulfate. 3'-Phosphoadenylyl sulfate + H2O <=> Adenylyl sulfate + Orthophosphate (R00508, EC 3.1.3.7). Catalysed by 3'(2'), 5'-bisphosphate nucleotidase: cysQ (JET14_10160).
- O-Succinyl-L-homoserine + Hydrogen sulfide <=> L-Homocysteine + Succinate (R01288, EC 2.5.1.-). Catalysed by O-succinylhomoserine sulfhydrylase: JET14_03125.
- Hydrogen sulfide <=> Polysulfide. n Hydrogen sulfide + n Quinone <=> Polysulfide + n Hydroquinone (R10152, EC 1.8.5.4). Catalysed by sulfide:quinone oxidoreductase: JET14_04695, JET14_19920.
- 3-Oxoadipate <=> 2-Maleylacetate. 3-Oxoadipate + NAD+ <=> 2-Maleylacetate + NADH + H+ (R02988, EC 1.3.1.32). Catalysed by maleylacetate reductase: JET14_22385.
- 3-Oxoadipate <=> 2-Maleylacetate. 3-Oxoadipate + NADP+ <=> 2-Maleylacetate + NADPH + H+ (R02989, EC 1.3.1.32). Catalysed by maleylacetate reductase: JET14_22385.
- 3-Oxoadipate <=> 3-Oxoadipyl-CoA. Succinyl-CoA + 3-Oxoadipate <=> Succinate + 3-Oxoadipyl-CoA (R02990, EC 2.8.3.6). Catalysed by 3-oxoadipate CoA-transferase, alpha subunit: JET14_17525; 3-oxoadipate CoA-transferase, beta subunit: JET14_17530.
- Thiosulfate <=> Sulfite. Thiosulfate + Cyanide ion <=> Sulfite + Thiocyanate (R01931, EC 2.8.1.1). Catalysed by thiosulfate/3-mercaptopyruvate sulfurtransferase: sseA (JET14_10890).
- Parapyruvate <=> Pyruvate. Parapyruvate <=> 2 Pyruvate (R00008, EC 4.1.3.17). Catalysed by 4-hydroxy-4-methyl-2-oxoglutarate aldolase: JET14_00615, JET14_04590.
- D-Glucose 1-phosphate <=> UDP-glucose. UTP + D-Glucose 1-phosphate <=> Diphosphate + UDP-glucose (R00289, EC 2.7.7.9). Catalysed by UTP--glucose-1-phosphate uridylyltransferase: galU (JET14_04020).
- UDP-glucose <=> UDP-glucuronate. UDP-glucose + H2O + 2 NAD+ <=> UDP-glucuronate + 2 NADH + 2 H+ (R00286, EC 1.1.1.22). Catalysed by UDPglucose 6-dehydrogenase: JET14_08440, JET14_10155.
- 4-Carboxy-4-hydroxy-2-oxoadipate <=> Pyruvate + Oxaloacetate. 4-Carboxy-4-hydroxy-2-oxoadipate <=> Oxaloacetate + Pyruvate (R00350, EC 4.1.3.17). Catalysed by 4-hydroxy-4-methyl-2-oxoglutarate aldolase: JET14_00615, JET14_04590.
- O-Phospho-L-serine <=> L-Serine. O-Phospho-L-serine + H2O <=> L-Serine + Orthophosphate (R00582, EC 3.1.3.3). Catalysed by phosphoserine phosphatase: serB (JET14_11175).
- (R)-Lactate <=> Pyruvate. (R)-Lactate + NAD+ <=> Pyruvate + NADH + H+ (R00704, EC 1.1.1.28). Catalysed by D-lactate dehydrogenase: JET14_15575.
- Ethanol <=> Acetaldehyde. Ethanol + NAD+ <=> Acetaldehyde + NADH + H+ (R00754, EC 1.1.1.1). Catalysed by S-(hydroxymethyl)glutathione dehydrogenase / alcohol dehydrogenase: JET14_10240; acetaldehyde dehydrogenase / alcohol dehydrogenase: adhE.
- D-Fructose 1-phosphate <=> Glycerone phosphate. D-Fructose 1-phosphate <=> Glycerone phosphate + D-Glyceraldehyde (R02568, EC 4.1.2.13). Catalysed by fructose-bisphosphate aldolase, class II: JET14_05380.
- alpha-D-Glucose <=> beta-D-Glucose (R01602, EC 5.1.3.3). Catalysed by aldose 1-epimerase: JET14_02245, JET14_08010.
- beta-D-Glucose <=> beta-D-Glucose 6-phosphate. ATP + beta-D-Glucose <=> ADP + beta-D-Glucose 6-phosphate (R01600, EC 2.7.1.2). Catalysed by glucokinase: JET14_01265; glucokinase: JET14_16960.
- alpha-D-Glucose <=> alpha-D-Glucose 6-phosphate. ATP + alpha-D-Glucose <=> ADP + alpha-D-Glucose 6-phosphate (R01786, EC 2.7.1.2). Catalysed by glucokinase: JET14_01265; glucokinase: JET14_16960.
- D-Glucose 1-phosphate <=> alpha-D-Glucose 6-phosphate (R00959, EC 5.4.2.2). Catalysed by phosphoglucomutase: JET14_06770.
- Butanal <=> Butanoyl-CoA. Butanal + CoA + NAD+ <=> Butanoyl-CoA + NADH + H+ (R01172, EC 1.2.1.10). Catalysed by acetaldehyde dehydrogenase / alcohol dehydrogenase: adhE; acetaldehyde dehydrogenase: JET14_11060.
- myo-Inositol <=> 2,4,6/3,5-Pentahydroxycyclohexanone. myo-Inositol + NAD+ <=> 2,4,6/3,5-Pentahydroxycyclohexanone + NADH + H+ (R01183, EC 1.1.1.18). Catalysed by myo-inositol 2-dehydrogenase / D-chiro-inositol 1-dehydrogenase: JET14_08025, iolG (JET14_08945).
- 2,4,6/3,5-Pentahydroxycyclohexanone <=> 3D-3,5/4-Trihydroxycyclohexane-1,2-dione. 2,4,6/3,5-Pentahydroxycyclohexanone <=> 3D-3,5/4-Trihydroxycyclohexane-1,2-dione + H2O (R02782, EC 4.2.1.44). Catalysed by inosose dehydratase: iolE (JET14_08980).
- 3D-3,5/4-Trihydroxycyclohexane-1,2-dione <=> 5-Deoxy-D-glucuronate. 3D-3,5/4-Trihydroxycyclohexane-1,2-dione + H2O <=> 5-Deoxy-D-glucuronate (R08603, EC 3.7.1.22). Catalysed by 3D-(3,5/4)-trihydroxycyclohexane-1,2-dione acylhydrolase (decyclizing): iolD (JET14_08975).
- 5-Deoxy-D-glucuronate <=> 2-Deoxy-5-keto-D-gluconic acid (R08503, EC 5.3.1.30). Catalysed by 5-deoxy-glucuronate isomerase: iolB (JET14_08985).
- 2-Deoxy-5-keto-D-gluconic acid <=> 2-Deoxy-5-keto-D-gluconic acid 6-phosphate. 2-Deoxy-5-keto-D-gluconic acid + ATP <=> 2-Deoxy-5-keto-D-gluconic acid 6-phosphate + ADP (R05661, EC 2.7.1.92). Catalysed by 5-dehydro-2-deoxygluconokinase: iolC (JET14_08970).
- D-Glucuronate <=> D-Fructuronate (R01482, EC 5.3.1.12). Catalysed by glucuronate isomerase: uxaC.
- Pyridoxine <=> Pyridoxal. Pyridoxine + NADP+ <=> Pyridoxal + NADPH + H+ (R01708, EC 1.1.1.65). Catalysed by pyridoxine 4-dehydrogenase: JET14_04230.
- Pyridoxamine <=> Pyridoxal. Pyridoxamine + H2O + Oxygen <=> Pyridoxal + Ammonia + Hydrogen peroxide (R01710, EC 1.4.3.5). Catalysed by pyridoxamine 5'-phosphate oxidase: pdxH (JET14_06325).
- Pyridoxine <=> Pyridoxal. Pyridoxine + Oxygen <=> Pyridoxal + Hydrogen peroxide (R01711, EC 1.4.3.5). Catalysed by pyridoxamine 5'-phosphate oxidase: pdxH.
- L-Homoserine <=> O-Phospho-L-homoserine. ATP + L-Homoserine <=> ADP + O-Phospho-L-homoserine (R01771, EC 2.7.1.39). Catalysed by homoserine kinase type II: JET14_06400.
- O-Phospho-L-homoserine <=> L-Threonine. O-Phospho-L-homoserine + H2O <=> L-Threonine + Orthophosphate (R01466, EC 4.2.3.1). Catalysed by threonine synthase: JET14_06455.
- L-Threonine <=> Glycine. L-Threonine <=> Glycine + Acetaldehyde (R00751, EC 4.1.2.48). Catalysed by threonine aldolase: JET14_04005.
- L-Homoserine <=> L-Aspartate 4-semialdehyde. L-Homoserine + NAD+ <=> L-Aspartate 4-semialdehyde + NADH + H+ (R01773, EC 1.1.1.3). Catalysed by homoserine dehydrogenase: JET14_12295.
- L-Homoserine <=> L-Aspartate 4-semialdehyde. L-Homoserine + NADP+ <=> L-Aspartate 4-semialdehyde + NADPH + H+ (R01775, EC 1.1.1.3). Catalysed by homoserine dehydrogenase: JET14_12295.
- L-Homoserine <=> O-Succinyl-L-homoserine. Succinyl-CoA + L-Homoserine <=> CoA + O-Succinyl-L-homoserine (R01777, EC 2.3.1.46). Catalysed by homoserine O-succinyltransferase/O-acetyltransferase: JET14_02250.
- Pectin <=> Pectate. Pectin + n H2O <=> n Methanol + Pectate (R02362, EC 3.1.1.11). Catalysed by pectinesterase: JET14_06595.
- L-Rhamnose <=> L-Rhamnulose (R02437, EC 5.3.1.14). Catalysed by L-rhamnose isomerase / sugar isomerase: rhaI (JET14_04240).
- 2-Dehydro-3-deoxy-L-rhamnonate <=> (S)-Lactaldehyde. 2-Dehydro-3-deoxy-L-rhamnonate <=> (S)-Lactaldehyde + Pyruvate (R02261, EC 4.1.2.53). Catalysed by 2-dehydro-3-deoxy-L-rhamnonate aldolase: JET14_17725.
- D-Mannonate <=> D-Fructuronate. D-Mannonate + NAD+ <=> D-Fructuronate + NADH + H+ (R02454, EC 1.1.1.57). Catalysed by fructuronate reductase: JET14_02345, JET14_02540, JET14_18550.
- N-Succinyl-LL-2,6-diaminoheptanedioate <=> LL-2,6-Diaminoheptanedioate. N-Succinyl-LL-2,6-diaminoheptanedioate + H2O <=> Succinate + LL-2,6-Diaminoheptanedioate (R02734, EC 3.5.1.18). Catalysed by succinyl-diaminopimelate desuccinylase: dapE (JET14_13690).
- LL-2,6-Diaminoheptanedioate <=> meso-2,6-Diaminoheptanedioate (R02735, EC 5.1.1.7). Catalysed by diaminopimelate epimerase: JET14_01420.
- meso-2,6-Diaminoheptanedioate <=> L-Lysine. meso-2,6-Diaminoheptanedioate <=> L-Lysine + CO2 (R00451, EC 4.1.1.20). Catalysed by diaminopimelate decarboxylase: lysA (JET14_02445).
- Vanillate <=> 3,4-Dihydroxybenzoate. Vanillate + Tetrahydrofolate <=> 3,4-Dihydroxybenzoate + 5-Methyltetrahydrofolate (R10136, EC 2.1.1.341). Catalysed by vanillate/3-O-methylgallate O-demethylase: JET14_00525.
- 2-Carboxy-2,5-dihydro-5-oxofuran-2-acetate <=> 3-Carboxy-cis,cis-muconate (R03307, EC 5.5.1.2). Catalysed by 3-carboxy-cis,cis-muconate cycloisomerase: JET14_00360, JET14_01490.
- 2-Carboxy-2,5-dihydro-5-oxofuran-2-acetate <=> 2-Oxo-2,3-dihydrofuran-5-acetate. 2-Carboxy-2,5-dihydro-5-oxofuran-2-acetate <=> 2-Oxo-2,3-dihydrofuran-5-acetate + CO2 (R03470, EC 4.1.1.44). Catalysed by 4-carboxymuconolactone decarboxylase: pcaC (JET14_00345), JET14_21820.
- 2-Chloromaleylacetate <=> 2-Maleylacetate. 2-Chloromaleylacetate + NADH <=> 2-Maleylacetate + NAD+ + Cl- (R05355, EC 1.3.1.32). Catalysed by maleylacetate reductase: JET14_22385.
- O-Phospho-L-serine <=> 3-Phosphonooxypyruvate. O-Phospho-L-serine + 2-Oxoglutarate <=> 3-Phosphonooxypyruvate + L-Glutamate (R04173, EC 2.6.1.52). Catalysed by phosphoserine aminotransferase: JET14_06545.
- 2,3,4,5-Tetrahydrodipicolinate <=> (2S,4S)-4-Hydroxy-2,3,4,5-tetrahydrodipicolinate. 2,3,4,5-Tetrahydrodipicolinate + NAD+ + H2O <=> (2S,4S)-4-Hydroxy-2,3,4,5-tetrahydrodipicolinate + NADH + H+ (R04198, EC 1.17.1.8). Catalysed by 4-hydroxy-tetrahydrodipicolinate reductase: JET14_01260.
- 2,3,4,5-Tetrahydrodipicolinate <=> (2S,4S)-4-Hydroxy-2,3,4,5-tetrahydrodipicolinate. 2,3,4,5-Tetrahydrodipicolinate + NADP+ + H2O <=> (2S,4S)-4-Hydroxy-2,3,4,5-tetrahydrodipicolinate + NADPH + H+ (R04199, EC 1.17.1.8). Catalysed by 4-hydroxy-tetrahydrodipicolinate reductase: JET14_01260.
- 2-Bromomaleylacetate <=> 2-Maleylacetate. 2-Bromomaleylacetate + NADH + H+ <=> 2-Maleylacetate + NAD+ + Bromide (R07781, EC 1.3.1.32). Catalysed by maleylacetate reductase: JET14_22385.
- 2,3,4,5-Tetrahydrodipicolinate <=> N-Succinyl-2-L-amino-6-oxoheptanedioate. Succinyl-CoA + 2,3,4,5-Tetrahydrodipicolinate + H2O <=> CoA + N-Succinyl-2-L-amino-6-oxoheptanedioate (R04365, EC 2.3.1.117). Catalysed by 2,3,4,5-tetrahydropyridine-2,6-dicarboxylate N-succinyltransferase: dapD (JET14_13685).
- N-Succinyl-LL-2,6-diaminoheptanedioate <=> N-Succinyl-2-L-amino-6-oxoheptanedioate. N-Succinyl-LL-2,6-diaminoheptanedioate + 2-Oxoglutarate <=> N-Succinyl-2-L-amino-6-oxoheptanedioate + L-Glutamate (R04475, EC 2.6.1.17). Catalysed by acetylornithine/N-succinyldiaminopimelate aminotransferase: JET14_16850.
- (1E,3E)-4-Hydroxybuta-1,3-diene-1,2,4-tricarboxylate <=> (1E)-4-Oxobut-1-ene-1,2,4-tricarboxylate. (1E)-4-Oxobut-1-ene-1,2,4-tricarboxylate <=> (1E,3E)-4-Hydroxybuta-1,3-diene-1,2,4-tricarboxylate (R07839, EC 5.3.2.8). Catalysed by 4-oxalomesaconate tautomerase: JET14_00620.
- 3-Sulfocatechol <=> 2-Hydroxymuconate. 3-Sulfocatechol + Oxygen + H2O <=> 2-Hydroxymuconate + Sulfite (R07795, EC 1.13.11.2). Catalysed by catechol 2,3-dioxygenase: JET14_11040.
- Chloroacetaldehyde <=> Chloroacetic acid. Chloroacetaldehyde + NAD+ + H2O <=> Chloroacetic acid + NADH + H+ (R05286, EC 1.2.1.3). Catalysed by aldehyde dehydrogenase (NAD+): JET14_04380, JET14_08105, JET14_16085.
- Chloroacetic acid <=> Glycolate. Chloroacetic acid + H2O <=> Glycolate + Hydrochloric acid (R05287, EC 3.8.1.2). Catalysed by 2-haloacid dehalogenase: JET14_10075, JET14_16225.
- trans-3-Chloro-2-propene-1-ol <=> trans-3-Chloroallyl aldehyde. trans-3-Chloro-2-propene-1-ol + NAD+ <=> trans-3-Chloroallyl aldehyde + NADH + H+ (R05233, EC 1.1.1.1). Catalysed by S-(hydroxymethyl)glutathione dehydrogenase / alcohol dehydrogenase: JET14_10240; acetaldehyde dehydrogenase / alcohol dehydrogenase: adhE.
- trans-3-Chloroallyl aldehyde <=> trans-3-Chloroacrylic acid. trans-3-Chloroallyl aldehyde + H2O <=> trans-3-Chloroacrylic acid + 2 H+ (R05237, EC 1.2.1.3). Catalysed by aldehyde dehydrogenase (NAD+): JET14_04380, JET14_08105, JET14_16085.
- cis-3-Chloro-2-propene-1-ol <=> cis-3-Chloroallyl aldehyde. cis-3-Chloro-2-propene-1-ol + NAD+ <=> cis-3-Chloroallyl aldehyde + NADH + H+ (R05234, EC 1.1.1.1). Catalysed by S-(hydroxymethyl)glutathione dehydrogenase / alcohol dehydrogenase: JET14_10240; acetaldehyde dehydrogenase / alcohol dehydrogenase: adhE.
- cis-3-Chloroallyl aldehyde <=> cis-3-Chloroacrylic acid. cis-3-Chloroallyl aldehyde + H2O <=> cis-3-Chloroacrylic acid + 2 H+ (R05238, EC 1.2.1.3). Catalysed by aldehyde dehydrogenase (NAD+): JET14_04380, JET14_08105, JET14_16085.
- 2,4-Dichlorophenol <=> 3,5-Dichlorocatechol. 2,4-Dichlorophenol + Oxygen + NADPH + H+ <=> 3,5-Dichlorocatechol + NADP+ + H2O (R03997, EC 1.14.13.20). Catalysed by 2,4-dichlorophenol 6-monooxygenase: JET14_22390.
- 3-Vinylcatechol <=> 2-Hydroxy-6-oxoocta-2,4,7-trienoate. 3-Vinylcatechol + Oxygen <=> 2-Hydroxy-6-oxoocta-2,4,7-trienoate (R05404, EC 1.13.11.2). Catalysed by catechol 2,3-dioxygenase: JET14_11040.
- 3-(3-Hydroxyphenyl)propanoic acid <=> 3-(2,3-Dihydroxyphenyl)propanoate. 3-(3-Hydroxyphenyl)propanoic acid + Oxygen + NADH + H+ <=> 3-(2,3-Dihydroxyphenyl)propanoate + H2O + NAD+ (R06786, EC 1.14.13.127). Catalysed by 3-(3-hydroxy-phenyl)propionate hydroxylase: JET14_21835.
- Phenylpropanoate <=> cis-3-(Carboxy-ethyl)-3,5-cyclo-hexadiene-1,2-diol. Phenylpropanoate + Oxygen + NADH + H+ <=> cis-3-(Carboxy-ethyl)-3,5-cyclo-hexadiene-1,2-diol + NAD+ (R06782, EC 1.14.12.19). Catalysed by 3-phenylpropionate/trans-cinnamate dioxygenase ferredoxin reductase component: JET14_00585, JET14_14695.
- 4-Chlorophenol <=> 4-Chlorocatechol. 4-Chlorophenol + Oxygen + NADPH + H+ <=> 4-Chlorocatechol + NADP+ + H2O (R05441, EC 1.14.13.20). Catalysed by 2,4-dichlorophenol 6-monooxygenase: JET14_22390.
- 4-Chlorocatechol <=> 5-Chloro-2-hydroxymuconic semialdehyde. 4-Chlorocatechol + Oxygen <=> 5-Chloro-2-hydroxymuconic semialdehyde (R05406, EC 1.13.11.2). Catalysed by catechol 2,3-dioxygenase: JET14_11040.
- Lactoyl-CoA <=> (S)-Lactate. Lactoyl-CoA + Acetate <=> (S)-Lactate + Acetyl-CoA (R05508, EC 2.8.3.1). Catalysed by propionate CoA-transferase: JET14_00055.
- Urea-1-carboxylate <=> CO2. Urea-1-carboxylate + H2O <=> 2 CO2 + 2 Ammonia (R00005, EC 3.5.1.54). Catalysed by allophanate hydrolase: JET14_18590.
- D-Mannonate <=> 2-Dehydro-3-deoxy-D-gluconate. D-Mannonate <=> 2-Dehydro-3-deoxy-D-gluconate + H2O (R05606, EC 4.2.1.8). Catalysed by mannonate dehydratase: uxuA (JET14_02105), uxuA (JET14_02380), uxuA (JET14_21975).
- Ferulate <=> Feruloyl-CoA. Ferulate + CoA + ATP <=> Feruloyl-CoA + Products of ATP breakdown (R05744, EC 6.2.1.34). Catalysed by trans-feruloyl-CoA synthase: JET14_00300, JET14_17575.
- N-Cyclohexylformamide <=> Cyclohexyl isocyanide. N-Cyclohexylformamide <=> Cyclohexyl isocyanide + H2O (R05771, EC 4.2.1.103). Catalysed by cyclohexyl-isocyanide hydratase: JET14_12405.
- 2,5-Dichloro-4-oxohex-2-enedioate <=> 2-Chloro-3-oxoadipate. 2,5-Dichloro-4-oxohex-2-enedioate + 2 NADH + 2 H+ <=> 2-Chloro-3-oxoadipate + Hydrochloric acid + 2 NAD+ (R06848, EC 1.3.1.32). Catalysed by maleylacetate reductase: JET14_22385.
- 1-Hydroxymethylnaphthalene <=> 1-Naphthaldehyde. 1-Hydroxymethylnaphthalene + NAD+ <=> 1-Naphthaldehyde + NADH + H+ (R06917, EC 1.1.1.1). Catalysed by S-(hydroxymethyl)glutathione dehydrogenase / alcohol dehydrogenase: JET14_10240; acetaldehyde dehydrogenase / alcohol dehydrogenase: adhE.
- (2-Naphthyl)methanol <=> 2-Naphthaldehyde. (2-Naphthyl)methanol + NAD+ <=> 2-Naphthaldehyde + NADH + H+ (R06927, EC 1.1.1.1). Catalysed by S-(hydroxymethyl)glutathione dehydrogenase / alcohol dehydrogenase: JET14_10240; acetaldehyde dehydrogenase / alcohol dehydrogenase: adhE.
- 2-Phenylacetamide <=> Phenylacetic acid. 2-Phenylacetamide + H2O <=> Phenylacetic acid + Ammonia (R02540, EC 3.5.1.4). Catalysed by amidase: JET14_04310, JET14_05475.
- Benzamide <=> Benzoate. Benzamide + H2O <=> Benzoate + Ammonia (R05590, EC 3.5.1.4). Catalysed by amidase: JET14_04310, JET14_05475.
- Trinitrotoluene <=> 4-Hydroxylamino-2,6-dinitrotoluene. Trinitrotoluene + 2 NADPH + 2 H+ <=> 4-Hydroxylamino-2,6-dinitrotoluene + 2 NADP+ + H2O (R08014, EC 1.-.-.-). Catalysed by N-ethylmaleimide reductase: JET14_05715.
- Trinitrotoluene <=> 4-Hydroxylamino-2,6-dinitrotoluene. Trinitrotoluene + 2 NADH + 2 H+ <=> 4-Hydroxylamino-2,6-dinitrotoluene + 2 NAD+ + H2O (R08017, EC 1.-.-.-). Catalysed by N-ethylmaleimide reductase: JET14_05715.
- Trinitrotoluene <=> 2-Hydroxylamino-4,6-dinitrotoluene. Trinitrotoluene + 2 NADH + 2 H+ <=> 2-Hydroxylamino-4,6-dinitrotoluene + 2 NAD+ + H2O (R08042, EC 1.-.-.-). Catalysed by N-ethylmaleimide reductase: JET14_05715.
- L-Fucose <=> L-Fucono-1,5-lactone. L-Fucose + NAD+ <=> L-Fucono-1,5-lactone + NADH + H+ (R08926, EC 1.1.1.122). Catalysed by D-threo-aldose 1-dehydrogenase: JET14_22175.
- L-Fuconate <=> 2-Dehydro-3-deoxy-L-fuconate. L-Fuconate <=> 2-Dehydro-3-deoxy-L-fuconate + H2O (R03688, EC 4.2.1.68). Catalysed by L-fuconate dehydratase: JET14_02860.
- 2-Dehydro-3-deoxy-L-fuconate <=> 2,4-Diketo-3-deoxy-L-fuconate. 2-Dehydro-3-deoxy-L-fuconate + NAD+ <=> 2,4-Diketo-3-deoxy-L-fuconate + NADH + H+ (R10690, EC 1.1.1.434). Catalysed by 2-dehydro-3-deoxy-L-fuconate 4-dehydrogenase: JET14_02855.
- 2,3,5-Trichloromaleylacetate <=> 2,4-Dichloro-3-oxoadipate. 2,3,5-Trichloromaleylacetate + 2 NADH + 2 H+ <=> 2,4-Dichloro-3-oxoadipate + 2 NAD+ + Hydrochloric acid (R09137, EC 1.3.1.32). Catalysed by maleylacetate reductase: JET14_22385.
- 2,3,5-Trichloromaleylacetate <=> 2,4-Dichloro-3-oxoadipate. 2,3,5-Trichloromaleylacetate + 2 NADPH + 2 H+ <=> 2,4-Dichloro-3-oxoadipate + 2 NADP+ + Hydrochloric acid (R09138, EC 1.3.1.32). Catalysed by maleylacetate reductase: JET14_22385.
- 2-Chloro-5-methylmaleylacetate <=> 5-Methylmaleylacetate. 2-Chloro-5-methylmaleylacetate + NADH + H+ <=> 5-Methylmaleylacetate + NAD+ + Hydrochloric acid (R09223, EC 1.3.1.32). Catalysed by maleylacetate reductase: JET14_22385.
- 5-Methylmaleylacetate <=> 2-Methyl-3-oxoadipate. 5-Methylmaleylacetate + NADH + H+ <=> 2-Methyl-3-oxoadipate + NAD+ (R09224, EC 1.3.1.32). Catalysed by maleylacetate reductase: JET14_22385.
- 3-O-Methylgallate <=> 2-Pyrone-4,6-dicarboxylate. 3-O-Methylgallate + Oxygen <=> 2-Pyrone-4,6-dicarboxylate + Methanol (R04280, EC 1.13.11.8). Catalysed by protocatechuate 4,5-dioxygenase, alpha chain: JET14_00510; protocatechuate 4,5-dioxygenase, beta chain: JET14_00505, JET14_15920.
- 3-O-Methylgallate <=> Gallate. 3-O-Methylgallate + Tetrahydrofolate <=> Gallate + 5-Methyltetrahydrofolate (R09271, EC 2.1.1.341). Catalysed by vanillate/3-O-methylgallate O-demethylase: JET14_00525.
- Gallate <=> (1E)-4-Oxobut-1-ene-1,2,4-tricarboxylate. Gallate + Oxygen <=> (1E)-4-Oxobut-1-ene-1,2,4-tricarboxylate (R09565, EC 1.13.11.8). Catalysed by protocatechuate 4,5-dioxygenase, alpha chain: JET14_00510; protocatechuate 4,5-dioxygenase, beta chain: JET14_00505, JET14_15920.
- 3-O-Methylgallate <=> 4-Carboxy-2-hydroxy-6-methoxy-6-oxohexa-2,4-dienoate. 3-O-Methylgallate + Oxygen <=> 4-Carboxy-2-hydroxy-6-methoxy-6-oxohexa-2,4-dienoate (R09272, EC 1.13.11.8). Catalysed by protocatechuate 4,5-dioxygenase, alpha chain: JET14_00510; protocatechuate 4,5-dioxygenase, beta chain: JET14_00505, JET14_15920.
- 1D-chiro-Inositol <=> 1-Keto-D-chiro-inositol. 1D-chiro-Inositol + NAD+ <=> 1-Keto-D-chiro-inositol + NADH + H+ (R09951, EC 1.1.1.369). Catalysed by myo-inositol 2-dehydrogenase / D-chiro-inositol 1-dehydrogenase: JET14_08025, iolG.
- Oxamate <=> Ammonia + Oxalate. Oxamate + H2O <=> Oxalate + Ammonia (R11617, EC 3.5.1.126). Catalysed by oxamate amidohydrolase: JET14_05480.

[Other genes on the map]
- kduI (JET14_18540): 5-dehydro-4-deoxy-D-glucuronate isomerase [K01815; EC 5.3.1.17]
- kduI (JET14_19295): 5-dehydro-4-deoxy-D-glucuronate isomerase [K01815; EC 5.3.1.17]
- JET14_00590: 2Fe-2S iron-sulfur cluster binding domain-containing protein [K04755]
- JET14_10990: (2Fe-2S)-binding protein [K04755]
- JET14_22550: cupin domain-containing protein [K26933; EC 4.2.99.25]

[Modules complete in this genome]
- Ectoine biosynthesis, aspartate => ectoine (M00033)
- Pentose phosphate pathway (Pentose phosphate cycle) (M00004)
- Pentose phosphate pathway, oxidative phase, glucose-6P => ribulose-5P (M00006)
- Pentose phosphate pathway, non-oxidative phase, fructose-6P => ribose-5P (M00007)
- Entner-Doudoroff pathway, glucose-6P => glyceraldehyde-3P + pyruvate (M00008)
- Assimilatory sulfate reduction, sulfate => H2S (M00176)
- Benzene degradation, benzene => catechol (M00548)
- Catechol meta-cleavage, catechol => acetyl-CoA / 4-methylcatechol => propanoyl-CoA (M00569)
- Phosphate acetyltransferase-acetate kinase pathway, acetyl-CoA => acetate (M00579)
- CAM (Crassulacean acid metabolism), light (M00169)
- Methylcitrate cycle (M00982)

[Related pathways]
- Glycolysis / Gluconeogenesis; Citrate cycle (TCA cycle); Pentose phosphate pathway; Fructose and mannose metabolism; Ascorbate and aldarate metabolism; Purine metabolism; Glycine, serine and threonine metabolism; Lysine biosynthesis; Lysine degradation; Tyrosine metabolism; Phenylalanine metabolism; Chlorocyclohexane and chlorobenzene degradation; Benzoate degradation; Phosphonate and phosphinate metabolism; Inositol phosphate metabolism; Pyruvate metabolism; Dioxin degradation; Xylene degradation; Toluene degradation; Polycyclic aromatic hydrocarbon degradation; Chloroalkane and chloroalkene degradation; Naphthalene degradation; Aminobenzoate degradation; Glyoxylate and dicarboxylate metabolism; Nitrotoluene degradation; Styrene degradation; Methane metabolism; Carbon fixation by Calvin cycle; Other carbon fixation pathways; Vitamin B6 metabolism; Nicotinate and nicotinamide metabolism; Atrazine degradation; Nitrogen metabolism; Sulfur metabolism
